One subsystem of Path2Models BMID000000140728, a genome-scale metabolic model of Shewanella sp. (strain W3-18-1): 1 reaction and 2 genes.
The model assigns no subsystems; reactions are grouped by the KEGG pathway of their KEGG reaction, so a group may be only a fragment of its pathway. Arrows are two-way because the pipeline did not curate directions.

1. R05506, EC 2.3.1.-, 2.3.1.16
   CoA + 3-oxo-3-phenylpropionyl-CoA ⇌ acetyl-CoA(4-) + benzoyl-CoA  (intracellular)
   Genes: Sputw3181_0012 or Sputw3181_1548
   KEGG R05506

Subsystem: Ethylbenzene degradation